Gut microbiome atlas model msp_0026: Aminobenzoate degradation
Organism: Paraprevotella clara (metagenomic species pangenome msp_0026)
3 reactions.
The model file names no subsystems; reactions are grouped by the subsystem or pathway that their identifiers have in BiGG, VMH, KEGG or MetaCyc, so a group may be only a fragment of its pathway.

reaction | equation | compartment | EC | gene rule | PMID
rxn02166: 4-Nitrophenyl phosphate phosphohydrolase | H2O + 4-Nitrophenyl phosphate -> Phosphate + H+ + PNP | cytosol | 3.1.3.1, 3.1.3.2, 3.1.3.41 | - | -
rxn03558: NADPH:p-benzoquinone oxidoreductase | NADPH + H+ + Chinone -> NADP + Quinol | cytosol | 1.6.5.6, 1.6.5.2 | - | -
rxn03870: Nitrile aminohydrolase | 2 H2O + Cyanobenzene <-> NH3 + Benzoate | cytosol | 3.5.5.1 | - | -